One subsystem of iSBO_1134 (pascalaldo/bigg_models_data), a genome-scale metabolic model of an organism or community that the file does not name: 12 reactions and 11 genes.
The model file names no subsystems; reactions are grouped by the subsystem or pathway that their identifiers have in BiGG, VMH, KEGG or MetaCyc, so a group may be only a fragment of its pathway.

1. glucose 6-phosphate dehydrogenase, EC 1.1.1.363, 1.1.1.49
   D-Glucose 6-phosphate + NADP+ <-> 6-phospho-D-glucono-1,5-lactone + H+ + NADPH  (cytosol)
   Genes: SBO_1160

2. 6-phosphogluconolactonase, EC 3.1.1.31
   6-phospho-D-glucono-1,5-lactone + H2O -> 6-Phospho-D-gluconate + H+  (cytosol)
   Genes: SBO_0654

3. 6-phosphogluconate dehydratase, EC 4.2.1.12
   6-Phospho-D-gluconate -> 2-Dehydro-3-deoxy-D-gluconate 6-phosphate + H2O  (cytosol)
   Genes: SBO_1159

4. 2-dehydro-3-deoxy-phosphogluconate aldolase, EC 4.1.2.14, 4.1.2.55
   2-Dehydro-3-deoxy-D-gluconate 6-phosphate -> Glyceraldehyde 3-phosphate + Pyruvate  (cytosol)
   Genes: SBO_1158

5. transaldolase, EC 2.2.1.2
   Glyceraldehyde 3-phosphate + Sedoheptulose 7-phosphate <-> D-Erythrose 4-phosphate + D-Fructose 6-phosphate  (cytosol)
   Genes: SBO_0009

6. Sedoheptulose 1,7-bisphosphate D-glyceraldehyde-3-phosphate-lyase, EC 4.1.2, 4.1.2.13
   Sedoheptulose 1,7-bisphosphate <-> Dihydroxyacetone phosphate + D-Erythrose 4-phosphate  (cytosol)
   Genes: SBO_3068

7. transketolase, EC 2.2.1.1
   D-Erythrose 4-phosphate + D-Xylulose 5-phosphate <-> D-Fructose 6-phosphate + Glyceraldehyde 3-phosphate  (cytosol)
   Genes: SBO_3054

8. transketolase, EC 2.2.1.1
   alpha-D-Ribose 5-phosphate + D-Xylulose 5-phosphate <-> Glyceraldehyde 3-phosphate + Sedoheptulose 7-phosphate  (cytosol)
   Genes: SBO_3054

9. phosphofructokinase (s7p), EC 2.7.1, 2.7.1.11
   ATP + Sedoheptulose 7-phosphate -> ADP + H+ + Sedoheptulose 1,7-bisphosphate  (cytosol)
   Genes: SBO_3933

10. phosphogluconate dehydrogenase, EC 1.1.1.351, 1.1.1.44
   6-Phospho-D-gluconate + NADP+ -> CO2 + NADPH + D-Ribulose 5-phosphate  (cytosol)
   Genes: SBO_0858

11. ribulose 5-phosphate 3-epimerase, EC 5.1.3.1
   D-Ribulose 5-phosphate <-> D-Xylulose 5-phosphate  (cytosol)
   Genes: SBO_3373

12. ribose-5-phosphate isomerase, EC 5.3.1.6
   alpha-D-Ribose 5-phosphate <-> D-Ribulose 5-phosphate  (cytosol)
   Genes: SBO_3079

Subsystem: Pentose phosphate pathway